One subsystem of CL_bin_11_pep (JianfengLiu1/Biohydrogen_GEMs_iMeta), a genome-scale metabolic model of an organism or community that the file does not name: 7 reactions and 8 genes.
The model file names no subsystems; reactions are grouped by the subsystem or pathway that their identifiers have in BiGG, VMH, KEGG or MetaCyc, so a group may be only a fragment of its pathway.

- 2-Amino-4-hydroxy-6-(erythro-1,2,3-trihydroxypropyl)dihydropteridine triphosphate + 3 H2O -> Dihydroneopterin + 2 H+ + 3 Phosphate in the cytosol. Alkaline phosphatase (Dihydroneopterin), encoded by CL_bin_11_GM002197.
- 6-hydroxymethyl dihydropterin + ATP -> 6-hydroxymethyl-dihydropterin pyrophosphate + AMP + H+ in the cytosol. 6-hydroxymethyl-dihydropterin pyrophosphokinase, encoded by CL_bin_11_GM002214.
- Hydrogen peroxide + Reduced thioredoxin -> 2 H2O + Oxidized thioredoxin in the cytosol. Hydrogen peroxide reductase (thioredoxin) (EC 1.11.1.15, 1.11.1.16), encoded by CL_bin_11_GM000098 or CL_bin_11_GM000898 or CL_bin_11_GM001399 or (CL_bin_11_GM000098 and CL_bin_11_GM000898) or (CL_bin_11_GM000898 and CL_bin_11_GM001399). MetaNetX MNXR104815.
- ATP + L-Cysteine + 1-deoxy-D-xylulose 5-phosphate + L-Tyrosine -> 4-Hydroxy-benzyl alcohol + 4-Methyl-5-(2-phosphoethyl)-thiazole + L-Alanine + AMP + CO2 + H2O + Diphosphate in the cytosol. Thiazole phosphate synthesis, no gene assigned.
- GcvH N6-(lipoyl)lysine + Glycine + H+ -> CO2 + S-Aminomethyldihydrolipoylprotein (gcvH) in the cytosol. Glycine-cleavage complex, encoded by CL_bin_11_GM001843 and CL_bin_11_GM001844 and CL_bin_11_GM001845.
- S-Aminomethyldihydrolipoylprotein (gcvH) + 5,6,7,8-Tetrahydrofolate -> Dihydrolipolprotein (gcvH) + 5,10-Methylenetetrahydrofolate + Ammonium in the cytosol. Glycine cleavage complex, encoded by CL_bin_11_GM001845.
- Dihydrolipolprotein (gcvH) + NAD+ <-> GcvH N6-(lipoyl)lysine + H+ + NADH in the cytosol. Glycine-cleavage complex, encoded by CL_bin_11_GM001845.

Genes: CL_bin_11_GM002197, CL_bin_11_GM001843, CL_bin_11_GM001844, CL_bin_11_GM001845, CL_bin_11_GM002214, CL_bin_11_GM000098, CL_bin_11_GM000898, CL_bin_11_GM001399

Subsystem: Cofactor and Prosthetic Group Metabolism